Tetracycline biosynthesis in Streptococcus salivarius (strain CCHSS3)
Subsystem of Path2Models BMID000000141087, a genome-scale metabolic model of Streptococcus salivarius (strain CCHSS3). It holds 1 reaction and 4 genes.
The model assigns no subsystems; reactions are grouped by the KEGG pathway of their KEGG reaction, so a group may be only a fragment of its pathway. Arrows are two-way because the pipeline did not curate directions.

- H(+) + malonyl-CoA(5-) + ADP + phosphate <-> acetyl-CoA(4-) + ATP + bicarbonate in the intracellular. Acetyl-CoA:carbon-dioxide ligase (ADP-forming) (EC 6.4.1.2), encoded by SALIVB_0392 or SALIVB_0395 or SALIVB_0396 or SALIVB_0397.